Metabolic pathways - Halobacteriovorax marinus (part 4 of 5)
KEGG pathway bmx01100
Organism: Halobacteriovorax marinus (Prokaryotes > Bacteria > Bdellovibrionota > Halobacteriovorax)
Derived from the reference map by orthology, which does not show that the pathway is active here.

## Further reactions
Ammonia <=> L-Glutamine. ATP + L-Glutamate + Ammonia <=> ADP + Orthophosphate + L-Glutamine (R00253, EC 6.3.1.2). Catalysed by glutamine synthetase: glnA (BMS_2227).
(2R)-3-Sulfolactate <=> 3-Sulfopyruvate. (2R)-3-Sulfolactate + NAD+ <=> 3-Sulfopyruvate + NADH + H+ (R07136, EC 1.1.1.37). Catalysed by malate dehydrogenase: mdh.
L-Tyrosine <=> 3-(4-Hydroxyphenyl)pyruvate. L-Tyrosine + 2-Oxoglutarate <=> 3-(4-Hydroxyphenyl)pyruvate + L-Glutamate (R00734, EC 2.6.1.1, 2.6.1.9). Catalysed by aspartate aminotransferase: BMS_2649, aspC; histidinol-phosphate aminotransferase: hisC.
3-(4-Hydroxyphenyl)pyruvate <=> Homogentisate. 3-(4-Hydroxyphenyl)pyruvate + Oxygen <=> Homogentisate + CO2 (R02521, EC 1.13.11.27). Catalysed by 4-hydroxyphenylpyruvate dioxygenase: BMS_1999.
Homogentisate <=> 4-Maleylacetoacetate. Homogentisate + Oxygen <=> 4-Maleylacetoacetate (R02519, EC 1.13.11.5). Catalysed by homogentisate 1,2-dioxygenase: BMS_0244.
Propanoyl-CoA <=> Propenoyl-CoA. Electron-transferring flavoprotein + Propanoyl-CoA <=> Reduced electron-transferring flavoprotein + Propenoyl-CoA (R04432, EC 1.3.8.1). Catalysed by butyryl-CoA dehydrogenase: bcd.
3-Oxopropanoate <=> Acetyl-CoA. 3-Oxopropanoate + CoA + NAD+ <=> Acetyl-CoA + CO2 + NADH + H+ (R00705, EC 1.2.1.18, 1.2.1.27). Catalysed by malonate-semialdehyde dehydrogenase (acetylating) / methylmalonate-semialdehyde dehydrogenase: iolA (BMS_0595).
3-Oxopropanoate <=> Acetyl-CoA. 3-Oxopropanoate + CoA + NADP+ <=> Acetyl-CoA + CO2 + NADPH + H+ (R00706, EC 1.2.1.18). Catalysed by malonate-semialdehyde dehydrogenase (acetylating) / methylmalonate-semialdehyde dehydrogenase: iolA.
GTP <=> (8S)-3',8-Cyclo-7,8-dihydroguanosine 5'-triphosphate. GTP + S-Adenosyl-L-methionine + Reduced acceptor <=> (8S)-3',8-Cyclo-7,8-dihydroguanosine 5'-triphosphate + 5'-Deoxyadenosine + L-Methionine + Acceptor (R09394, EC 4.1.99.22). Catalysed by GTP 3',8-cyclase: moaA (BMS_1165).
(8S)-3',8-Cyclo-7,8-dihydroguanosine 5'-triphosphate <=> Precursor Z. (8S)-3',8-Cyclo-7,8-dihydroguanosine 5'-triphosphate + H2O <=> Precursor Z + Diphosphate (R11372, EC 4.6.1.17). Catalysed by cyclic pyranopterin monophosphate synthase: moaC (BMS_1166).
Adenylated molybdopterin <=> Molybdoenzyme molybdenum cofactor. Adenylated molybdopterin + Molybdate <=> Molybdoenzyme molybdenum cofactor + AMP + H2O (R09735, EC 2.10.1.1). Catalysed by molybdopterin molybdotransferase: moeA (BMS_1407).
L-Serine <=> Pyruvate. L-Serine <=> Pyruvate + Ammonia (R00220, EC 4.3.1.19). Catalysed by threonine dehydratase: tdcB.
3-Aminopropanal <=> beta-Alanine. 3-Aminopropanal + NAD+ + H2O <=> beta-Alanine + NADH + H+ (R00904, EC 1.2.1.3). Catalysed by aldehyde dehydrogenase (NAD+): aldH.
Decaprenol phosphate + UDP-N-acetyl-D-glucosamine <=> GlcNAc-pyrophosphoryldecaprenol. UDP-N-acetyl-D-glucosamine + Decaprenol phosphate <=> UMP + GlcNAc-pyrophosphoryldecaprenol (R12075, EC 2.7.8.35). Catalysed by UDP-GlcNAc:undecaprenyl-phosphate/decaprenyl-phosphate GlcNAc-1-phosphate transferase: BMS_0355, BMS_0502.
1D-myo-Inositol 3-phosphate <=> myo-Inositol. 1D-myo-Inositol 3-phosphate + H2O <=> myo-Inositol + Orthophosphate (R01187, EC 3.1.3.25). Catalysed by myo-inositol-1(or 4)-monophosphatase: suhB (BMS_0612).
N4-Acetylaminobutanal <=> 4-Acetamidobutanoate. N4-Acetylaminobutanal + NAD+ + H2O <=> 4-Acetamidobutanoate + NADH + H+ (R05050, EC 1.2.1.3). Catalysed by aldehyde dehydrogenase (NAD+): aldH.
gamma-L-Glutamylputrescine <=> gamma-Glutamyl-gamma-aminobutyraldehyde. gamma-L-Glutamylputrescine + H2O + Oxygen <=> gamma-Glutamyl-gamma-aminobutyraldehyde + Ammonia + Hydrogen peroxide (R07415, EC 1.4.3.-). Catalysed by gamma-glutamylputrescine oxidase: BMS_1123.
(S)-1-Pyrroline-5-carboxylate <=> L-Proline. L-Proline + NADP+ <=> (S)-1-Pyrroline-5-carboxylate + NADPH + H+ (R01251, EC 1.5.1.2). Catalysed by pyrroline-5-carboxylate reductase: proC (BMS_2060).
UDP-alpha-D-galactose <=> UDP-glucose. UDP-glucose <=> UDP-alpha-D-galactose (R00291, EC 5.1.3.2). Catalysed by UDP-glucose 4-epimerase: exoB (BMS_0328), BMS_0369, BMS_0372, BMS_0481, wbiG (BMS_1207), BMS_3136, galE (BMS_3154).
sn-Glycerol 3-phosphate <=> 1-Acyl-sn-glycerol 3-phosphate. sn-Glycerol 3-phosphate + Acyl-CoA <=> 1-Acyl-sn-glycerol 3-phosphate + CoA (R00851, EC 2.3.1.15). Catalysed by glycerol-3-phosphate O-acyltransferase: BMS_2033.
1-Acyl-sn-glycerol 3-phosphate <=> Phosphatidate. Phosphatidate + CoA <=> 1-Acyl-sn-glycerol 3-phosphate + Acyl-CoA (R02241, EC 2.3.1.51). Catalysed by 1-acyl-sn-glycerol-3-phosphate acyltransferase: BMS_1700.
2,5-Dioxopentanoate <=> 2-Oxoglutarate. 2,5-Dioxopentanoate + NADP+ + H2O <=> 2-Oxoglutarate + NADPH + H+ (R00264, EC 1.2.1.3). Catalysed by aldehyde dehydrogenase (NAD+): aldH.
(S)-1-Pyrroline-5-carboxylate <=> L-Proline. L-Proline + NAD+ <=> (S)-1-Pyrroline-5-carboxylate + NADH + H+ (R01248, EC 1.5.1.2). Catalysed by pyrroline-5-carboxylate reductase: proC.
N-Acetylmuramate <=> N-Acetylmuramic acid alpha-1-phosphate. N-Acetylmuramate + ATP <=> N-Acetylmuramic acid alpha-1-phosphate + ADP (R11024, EC 2.7.1.221). Catalysed by N-acetylmuramate 1-kinase: BMS_3390.
Chorismate <=> Prephenate (R01715, EC 5.4.99.5). Catalysed by chorismate mutase: BMS_2691.
Phenylpyruvate <=> L-Phenylalanine. L-Phenylalanine + 2-Oxoglutarate <=> Phenylpyruvate + L-Glutamate (R00694, EC 2.6.1.1, 2.6.1.9). Catalysed by aspartate aminotransferase: BMS_2649, aspC; histidinol-phosphate aminotransferase: hisC.
D-Glucose 1-phosphate <=> D-Glucose 6-phosphate (R08639, EC 5.4.2.2). Catalysed by phosphoglucomutase: pgmA.
Hexadecanoic acid <=> Palmitoyl-CoA. ATP + Hexadecanoic acid + CoA <=> AMP + Palmitoyl-CoA + Diphosphate (R01280, EC 6.2.1.3). Catalysed by long-chain-fatty-acid---CoA ligase: BMS_0149, fadD (BMS_2863).
Ubiquinone + NADH + H+ => Ubiquinol + NAD+. Ubiquinone + NADH + H+ + 4 H+ <=> Ubiquinol + NAD+ + 4 H+ (R11945, EC 7.1.1.2). Catalysed by NADH-quinone oxidoreductase subunit A: nuoA (BMS_0024); NADH-quinone oxidoreductase subunit B: BMS_2251, nuoB (BMS_2561); NADH-quinone oxidoreductase subunit C: BMS_2560; NADH-quinone oxidoreductase subunit D: nuoD (BMS_2559); NADH-quinone oxidoreductase subunit H: nuoH (BMS_0025); NADH-quinone oxidoreductase subunit I: nuoI (BMS_2558); NADH-quinone oxidoreductase subunit J: nuoJ (BMS_0026); NADH-quinone oxidoreductase subunit K: nuoK (BMS_0027); NADH-quinone oxidoreductase subunit L: nuoL (BMS_0028); NADH-quinone oxidoreductase subunit M: nuoM (BMS_0029); NADH-quinone oxidoreductase subunit N: nuoN (BMS_0030); NADH-quinone oxidoreductase subunit C/D: BMS_2250.
D-Ribose 5-phosphate <=> 5-Phospho-alpha-D-ribose 1-diphosphate. ATP + D-Ribose 5-phosphate <=> AMP + 5-Phospho-alpha-D-ribose 1-diphosphate (R01049, EC 2.7.6.1). Catalysed by ribose-phosphate pyrophosphokinase: prs (BMS_3407).
Plastoquinol + Oxidized plastocyanin => Plastoquinone + Reduced plastocyanin. Plastoquinol + 2 Oxidized plastocyanin + 2 H+ <=> Plastoquinone + 2 Reduced plastocyanin + 4 H+ (R03817, EC 7.1.1.6). Catalysed by cytochrome b6-f complex iron-sulfur subunit: BMS_0207.
2-Oxoadipate <=> Glutaryl-CoA. 2-Oxoadipate + CoA + NAD+ <=> Glutaryl-CoA + CO2 + NADH + H+ (R01933, EC 1.2.1.-). Catalysed by dihydrolipoyl dehydrogenase: BMS_0671, lpdA; 2-oxoglutarate dehydrogenase E2 component (dihydrolipoamide succinyltransferase): odhB.
Malonyl-[acyl-carrier protein] + Hexadecanoyl-[acp] <=> 3-Oxostearoyl-[acp]. Hexadecanoyl-[acp] + Malonyl-[acyl-carrier protein] <=> 3-Oxostearoyl-[acp] + Acyl-carrier protein + CO2 (R07762, EC 2.3.1.179). Catalysed by 3-oxoacyl-[acyl-carrier-protein] synthase II: BMS_1444, fabF.
3-Oxostearoyl-[acp] <=> (3R)-3-Hydroxyoctadecanoyl-[acyl-carrier protein]. 3-Oxostearoyl-[acp] + NADPH + H+ <=> (3R)-3-Hydroxyoctadecanoyl-[acyl-carrier protein] + NADP+ (R07763, EC 1.1.1.100). Catalysed by 3-oxoacyl-[acyl-carrier protein] reductase: BMS_0467, fabG.
(3R)-3-Hydroxyoctadecanoyl-[acyl-carrier protein] <=> (2E)-Octadecenoyl-[acp]. (3R)-3-Hydroxyoctadecanoyl-[acyl-carrier protein] <=> (2E)-Octadecenoyl-[acp] + H2O (R07764, EC 2.3.1.-, 4.2.1.-). Catalysed by 3-hydroxyacyl-[acyl-carrier-protein] dehydratase: fabZ.
(2E)-Octadecenoyl-[acp] <=> Octadecanoyl-[acyl-carrier protein]. (2E)-Octadecenoyl-[acp] + NADH + H+ <=> Octadecanoyl-[acyl-carrier protein] + NAD+ (R07765, EC 1.3.1.9). Catalysed by enoyl-[acyl-carrier protein] reductase I: BMS_1433, fabI; enoyl-[acyl-carrier protein] reductase II: BMS_1717.
Octanoic acid <=> [Lipoyl-carrier protein E2]-N6-octanoyl-L-lysine. ATP + Octanoic acid + Lipoyl-carrier protein E2 <=> [Lipoyl-carrier protein E2]-N6-octanoyl-L-lysine + AMP + Diphosphate (R12429, EC 6.3.1.20). Catalysed by lipoate---protein ligase: lplA (BMS_1924).
Retinol <=> Retinal. Retinol + NAD+ <=> Retinal + NADH + H+ (R02124, EC 1.1.1.1). Catalysed by S-(hydroxymethyl)glutathione dehydrogenase / alcohol dehydrogenase: BMS_1185.
Pantetheine 4'-phosphate <=> Dephospho-CoA. Dephospho-CoA + H2O <=> Pantetheine 4'-phosphate + AMP (R03036, EC 3.6.1.9). Catalysed by nucleoside triphosphate diphosphatase: mazG (BMS_0571).
Acetoacetyl-CoA <=> Acetoacetate. Succinyl-CoA + Acetoacetate <=> Succinate + Acetoacetyl-CoA (R00410, EC 2.8.3.5). Catalysed by 3-oxoacid CoA-transferase subunit A: atoD1 (BMS_1871), scoA (BMS_1983); 3-oxoacid CoA-transferase subunit B: BMS_1872, BMS_1982.
Acetoacetyl-CoA <=> (S)-3-Hydroxybutanoyl-CoA. (S)-3-Hydroxybutanoyl-CoA + NADP+ <=> Acetoacetyl-CoA + NADPH + H+ (R01976, EC 1.1.1.157). Catalysed by 3-hydroxybutyryl-CoA dehydrogenase: hbdA.
(S)-3-Hydroxybutanoyl-CoA <=> (R)-3-Hydroxybutanoyl-CoA (R03276, EC 5.1.2.3). Catalysed by 3-hydroxyacyl-CoA dehydrogenase / enoyl-CoA hydratase / 3-hydroxybutyryl-CoA epimerase: fadB.
3-Oxopropanoate <=> beta-Alanine. beta-Alanine + 2-Oxoglutarate <=> 3-Oxopropanoate + L-Glutamate (R00908, EC 2.6.1.55). Catalysed by taurine---2-oxoglutarate transaminase: BMS_1870.
Propanoyl-CoA <=> 2-Methylacetoacetyl-CoA. Propanoyl-CoA + Acetyl-CoA <=> CoA + 2-Methylacetoacetyl-CoA (R00927, EC 2.3.1.16). Catalysed by acetyl-CoA acyltransferase: BMS_1822.
L-Glutamate <=> L-Glutamine. L-Glutamine + H2O <=> L-Glutamate + Ammonia (R00256, EC 3.5.1.2, 6.3.5.5). Catalysed by glutaminase: glsA (BMS_1181); carbamoyl-phosphate synthase large subunit: BMS_1939; phosphoribosylformylglycinamidine synthase subunit PurQ / glutaminase: purQ.
L-Glutamate <=> D-Glutamate (R00260, EC 5.1.1.3). Catalysed by glutamate racemase: murI (BMS_1643).
L-Glutamate <=> (S)-1-Pyrroline-5-carboxylate. (S)-1-Pyrroline-5-carboxylate + NAD+ + 2 H2O <=> L-Glutamate + NADH + H+ (R00707, EC 1.2.1.88). Catalysed by RHH-type transcriptional regulator, proline utilization regulon repressor / proline dehydrogenase / delta 1-pyrroline-5-carboxylate dehydrogenase: BMS_2061.
2-Oxoglutarate <=> L-Glutamate. L-Glutamate + NAD+ + H2O <=> 2-Oxoglutarate + Ammonia + NADH + H+ (R00243, EC 1.4.1.3). Catalysed by glutamate dehydrogenase (NAD(P)+): gdhA.
2-Hydroxy-3-oxopropanoate <=> 2-Dehydro-3-deoxy-D-glucarate. 2-Hydroxy-3-oxopropanoate + Pyruvate <=> 2-Dehydro-3-deoxy-D-glucarate (R03277, EC 4.1.2.20). Catalysed by 2-dehydro-3-deoxyglucarate aldolase: hpaI (BMS_0399).
(4R)-4-Hydroxy-2-oxoglutarate <=> L-erythro-4-Hydroxyglutamate. L-erythro-4-Hydroxyglutamate + 2-Oxoglutarate <=> (4R)-4-Hydroxy-2-oxoglutarate + L-Glutamate (R05052, EC 2.6.1.1). Catalysed by aspartate aminotransferase: BMS_2649, aspC.
L-erythro-4-Hydroxyglutamate <=> L-1-Pyrroline-3-hydroxy-5-carboxylate. L-1-Pyrroline-3-hydroxy-5-carboxylate + NAD+ + 2 H2O <=> L-erythro-4-Hydroxyglutamate + NADH + H+ (R04444, EC 1.2.1.88). Catalysed by RHH-type transcriptional regulator, proline utilization regulon repressor / proline dehydrogenase / delta 1-pyrroline-5-carboxylate dehydrogenase: BMS_2061.
L-erythro-4-Hydroxyglutamate <=> L-1-Pyrroline-3-hydroxy-5-carboxylate. L-1-Pyrroline-3-hydroxy-5-carboxylate + NADP+ + 2 H2O <=> L-erythro-4-Hydroxyglutamate + NADPH + H+ (R04445, EC 1.2.1.88). Catalysed by RHH-type transcriptional regulator, proline utilization regulon repressor / proline dehydrogenase / delta 1-pyrroline-5-carboxylate dehydrogenase: BMS_2061.
L-erythro-4-Hydroxyglutamate <=> L-4-Hydroxyglutamate semialdehyde. L-erythro-4-Hydroxyglutamate + NADH + H+ <=> L-4-Hydroxyglutamate semialdehyde + NAD+ + H2O (R05051, EC 1.2.1.88). Catalysed by RHH-type transcriptional regulator, proline utilization regulon repressor / proline dehydrogenase / delta 1-pyrroline-5-carboxylate dehydrogenase: BMS_2061.
Glyoxylate <=> Glycolate. Glycolate + Acceptor <=> Glyoxylate + Reduced acceptor (R00476, EC 1.1.99.14). Catalysed by glycolate dehydrogenase FAD-linked subunit: BMS_0651.
Glycine <=> L-Threonine. L-Threonine <=> Glycine + Acetaldehyde (R00751, EC 4.1.2.48). Catalysed by threonine aldolase: ltaE (BMS_0732).
Acetate <=> Acetyl adenylate. ATP + Acetate <=> Diphosphate + Acetyl adenylate (R00316, EC 6.2.1.1). Catalysed by acetyl-CoA synthetase: acs.
Acetyl adenylate <=> Acetyl-CoA. Acetyl adenylate + CoA <=> AMP + Acetyl-CoA (R00236, EC 6.2.1.1). Catalysed by acetyl-CoA synthetase: acs.
Acetaldehyde <=> Acetate. Acetaldehyde + NAD+ + H2O <=> Acetate + NADH + H+ (R00710, EC 1.2.1.3). Catalysed by aldehyde dehydrogenase (NAD+): aldH.
alpha-D-Ribose 1,2-cyclic phosphate 5-phosphate <=> D-Ribose 1,5-bisphosphate. alpha-D-Ribose 1,2-cyclic phosphate 5-phosphate + H2O <=> D-Ribose 1,5-bisphosphate (R10205, EC 3.1.4.55). Catalysed by phosphoribosyl 1,2-cyclic phosphate phosphodiesterase: BMS_1294.
Pyruvate <=> Acetyl-CoA. Pyruvate + CoA + NAD+ <=> Acetyl-CoA + CO2 + NADH + H+ (R00209, EC 1.2.1.104). Catalysed by dihydrolipoyl dehydrogenase: BMS_0671, lpdA; pyruvate dehydrogenase E2 component (dihydrolipoyllysine-residue acetyltransferase): pdhC (BMS_0672).
Pyruvate <=> L-Cysteine. L-Cysteine + H2O <=> Hydrogen sulfide + Pyruvate + Ammonia (R00782, EC 4.4.1.1). Catalysed by cystathionine gamma-lyase: metC.
L-Cystine <=> Thiocysteine. L-Cystine + H2O <=> Pyruvate + Ammonia + Thiocysteine (R02408, EC 4.4.1.1). Catalysed by cystathionine gamma-lyase: metC.
L-Cysteate <=> 3-Sulfopyruvate. L-Cysteate + 2-Oxoglutarate <=> 3-Sulfopyruvate + L-Glutamate (R02433, EC 2.6.1.1). Catalysed by aspartate aminotransferase: BMS_2649, aspC.
D-Alanine <=> D-Alanyl-D-alanine. ATP + 2 D-Alanine <=> ADP + Orthophosphate + D-Alanyl-D-alanine (R01150, EC 6.3.2.4). Catalysed by D-alanine-D-alanine ligase: ddl (BMS_1867), BMS_2346.
3-Sulfinylpyruvate <=> 3-Sulfino-L-alanine. 3-Sulfino-L-alanine + 2-Oxoglutarate <=> 3-Sulfinylpyruvate + L-Glutamate (R02619, EC 2.6.1.1). Catalysed by aspartate aminotransferase: BMS_2649, aspC.
L-Cysteine + [Enzyme]-cysteine <=> [Enzyme]-S-sulfanylcysteine. [Enzyme]-cysteine + L-Cysteine <=> [Enzyme]-S-sulfanylcysteine + L-Alanine (R07460, EC 2.8.1.7). Catalysed by cysteine desulfurase: BMS_2118, iscS (BMS_2410), nifS (BMS_3052).
Taurine <=> Sulfoacetaldehyde. Taurine + 2-Oxoglutarate <=> Sulfoacetaldehyde + L-Glutamate (R01684, EC 2.6.1.55). Catalysed by taurine---2-oxoglutarate transaminase: BMS_1870.
Mercaptopyruvate <=> L-Cysteine. L-Cysteine + 2-Oxoglutarate <=> Mercaptopyruvate + Glutamate (R00896, EC 2.6.1.1). Catalysed by aspartate aminotransferase: BMS_2649, aspC.
Phosphoenolpyruvate <=> Pyruvate. Nucleoside triphosphate + Pyruvate <=> NDP + Phosphoenolpyruvate (R02320, EC 2.7.1.40). Catalysed by pyruvate kinase: pyk.
Oxaloacetate <=> L-Aspartate. L-Aspartate + H2O + Oxygen <=> Oxaloacetate + Ammonia + Hydrogen peroxide (R00357, EC 1.4.3.16). Catalysed by L-aspartate oxidase: nadB.
Glyoxylate <=> Glycolate. Glycolate + NAD+ <=> Glyoxylate + NADH + H+ (R00717, EC 1.1.1.26). Catalysed by glyoxylate reductase: BMS_1768.
2-Oxoglutarate <=> Succinyl-CoA. 2-Oxoglutarate + CoA + NAD+ <=> Succinyl-CoA + CO2 + NADH + H+ (R08549, EC 1.2.1.105). Catalysed by 2-oxoglutarate dehydrogenase E1 component: sucA; dihydrolipoyl dehydrogenase: BMS_0671, lpdA; 2-oxoglutarate dehydrogenase E2 component (dihydrolipoamide succinyltransferase): odhB.
D-Glutamate <=> D-Glutamine. D-Glutamine + H2O <=> D-Glutamate + Ammonia (R01579, EC 3.5.1.2). Catalysed by glutaminase: glsA; phosphoribosylformylglycinamidine synthase subunit PurQ / glutaminase: purQ.
2-Methylpropanoyl-CoA <=> 2-Methylprop-2-enoyl-CoA. 2-Methylpropanoyl-CoA + Acceptor <=> 2-Methylprop-2-enoyl-CoA + Reduced acceptor (R02661, EC 1.3.8.1, 1.3.8.7). Catalysed by butyryl-CoA dehydrogenase: bcd; acyl-CoA dehydrogenase: BMS_3396.
2-Methylprop-2-enoyl-CoA <=> (S)-3-Hydroxyisobutyryl-CoA. 2-Methylprop-2-enoyl-CoA + H2O <=> (S)-3-Hydroxyisobutyryl-CoA (R04224, EC 4.2.1.17). Catalysed by enoyl-CoA hydratase: echA8; 3-hydroxyacyl-CoA dehydrogenase / enoyl-CoA hydratase / 3-hydroxybutyryl-CoA epimerase: fadB.
(S)-Methylmalonate semialdehyde <=> Propanoyl-CoA. (S)-Methylmalonate semialdehyde + CoA + NAD+ <=> Propanoyl-CoA + CO2 + NADH + H+ (R00935, EC 1.2.1.27). Catalysed by malonate-semialdehyde dehydrogenase (acetylating) / methylmalonate-semialdehyde dehydrogenase: iolA.
(S)-Methylmalonate semialdehyde <=> Methylmalonate. (S)-Methylmalonate semialdehyde + NAD+ + H2O <=> Methylmalonate + NADH + H+ (R03869, EC 1.2.1.3). Catalysed by aldehyde dehydrogenase (NAD+): aldH.
Phenylpyruvate <=> 2-Hydroxyphenylacetate. Phenylpyruvate + Oxygen <=> 2-Hydroxyphenylacetate + CO2 (R01372, EC 1.13.11.27). Catalysed by 4-hydroxyphenylpyruvate dioxygenase: BMS_1999.
L-Phenylalanine <=> 2-Phenylacetamide. L-Phenylalanine + Oxygen <=> 2-Phenylacetamide + CO2 (R00698, EC 1.11.1.21). Catalysed by catalase-peroxidase: katG (BMS_2488), katY (BMS_2832).
4-Coumaryl alcohol <=> p-Hydroxyphenyl lignin (R04007, EC 1.11.1.21). Catalysed by catalase-peroxidase: katG, katY.
Coniferyl alcohol <=> Guaiacyl lignin (R02596, EC 1.11.1.21). Catalysed by catalase-peroxidase: katG, katY.
Sinapyl alcohol <=> Syringyl lignin (R03919, EC 1.11.1.21). Catalysed by catalase-peroxidase: katG, katY.
Itaconate <=> Itaconyl-CoA. ATP + Itaconate + CoA <=> ADP + Orthophosphate + Itaconyl-CoA (R02404, EC 6.2.1.5). Catalysed by succinyl-CoA synthetase alpha subunit: sucD; succinyl-CoA synthetase beta subunit: sucC.
Glycerone phosphate <=> Methylglyoxal. Glycerone phosphate <=> Methylglyoxal + Orthophosphate (R01016, EC 4.2.3.3). Catalysed by methylglyoxal synthase: mgsA (BMS_2460).
GTP <=> GMP. GTP + H2O <=> GMP + Diphosphate (R00426, EC 3.6.1.9). Catalysed by nucleoside triphosphate diphosphatase: mazG.
GTP <=> Guanosine 3'-diphosphate 5'-triphosphate. ATP + GTP <=> AMP + Guanosine 3'-diphosphate 5'-triphosphate (R00429, EC 2.7.6.5). Catalysed by GTP diphosphokinase / guanosine-3',5'-bis(diphosphate) 3'-diphosphatase: relA (BMS_0492).
Guanosine 3'-diphosphate 5'-triphosphate <=> Guanosine 3',5'-bis(diphosphate). Guanosine 3'-diphosphate 5'-triphosphate + H2O <=> Guanosine 3',5'-bis(diphosphate) + Orthophosphate (R03409, EC 3.6.1.11, 3.6.1.40). Catalysed by exopolyphosphatase / guanosine-5'-triphosphate,3'-diphosphate pyrophosphatase: BMS_0198, BMS_1920.
Guanosine 3',5'-bis(diphosphate) <=> GDP. Guanosine 3',5'-bis(diphosphate) + H2O <=> GDP + Diphosphate (R00336, EC 3.1.7.2). Catalysed by GTP diphosphokinase / guanosine-3',5'-bis(diphosphate) 3'-diphosphatase: relA.
GDP <=> GTP. GTP + Pyruvate <=> GDP + Phosphoenolpyruvate (R00430, EC 2.7.1.40). Catalysed by pyruvate kinase: pyk.
GTP <=> 3',5'-Cyclic GMP. GTP <=> 3',5'-Cyclic GMP + Diphosphate (R00434, EC 4.6.1.1). Catalysed by adenylate cyclase: BMS_1225.
GMP <=> Guanosine. ATP + Guanosine <=> ADP + GMP (R01228, EC 2.7.1.73). Catalysed by inosine kinase: gsk (BMS_1942).
Guanine <=> GMP. GMP + Diphosphate <=> Guanine + 5-Phospho-alpha-D-ribose 1-diphosphate (R01229, EC 2.4.2.8). Catalysed by hypoxanthine phosphoribosyltransferase: hpt (BMS_0714).
Xanthine <=> Xanthosine 5'-phosphate. Xanthosine 5'-phosphate + Diphosphate <=> Xanthine + 5-Phospho-alpha-D-ribose 1-diphosphate (R02142, EC 2.4.2.8). Catalysed by hypoxanthine phosphoribosyltransferase: hpt.
Xanthosine 5'-phosphate <=> Xanthosine. Xanthosine 5'-phosphate + H2O <=> Xanthosine + Orthophosphate (R02719, EC 3.1.3.5). Catalysed by 5'/3'-nucleotidase: surE; 5'-nucleotidase / UDP-sugar diphosphatase: BMS_0314, BMS_1845.
Xanthosine <=> Xanthine. Xanthosine + Orthophosphate <=> Xanthine + alpha-D-Ribose 1-phosphate (R02297, EC 2.4.2.1). Catalysed by purine-nucleoside phosphorylase: punA.
dGTP <=> dGMP. dGTP + H2O <=> dGMP + Diphosphate (R01855, EC 3.6.1.-). Catalysed by XTP/dITP diphosphohydrolase: BMS_3220.
Deoxyguanosine <=> dGMP. dGMP + H2O <=> Deoxyguanosine + Orthophosphate (R01968, EC 3.1.3.5). Catalysed by 5'/3'-nucleotidase: surE; 5'-nucleotidase / UDP-sugar diphosphatase: BMS_0314, BMS_1845.
Deoxyguanosine <=> Guanine. Deoxyguanosine + Orthophosphate <=> Guanine + 2-Deoxy-D-ribose 1-phosphate (R01969, EC 2.4.2.1). Catalysed by purine-nucleoside phosphorylase: punA.
Dihydrofolate <=> Folate. Dihydrofolate + NAD+ <=> Folate + NADH + H+ (R02235, EC 1.5.1.3). Catalysed by dihydrofolate reductase: folA.
Folate <=> Tetrahydrofolate. Tetrahydrofolate + 2 NAD+ <=> Folate + 2 NADH + 2 H+ (R00937, EC 1.5.1.3). Catalysed by dihydrofolate reductase: folA.
Folinic acid <=> 5,10-Methenyltetrahydrofolate. ATP + Folinic acid + H+ <=> ADP + Orthophosphate + 5,10-Methenyltetrahydrofolate (R02301, EC 6.3.3.2). Catalysed by 5-formyltetrahydrofolate cyclo-ligase: BMS_3194.
Tetrahydrofolate <=> 10-Formyltetrahydrofolate. L-Methionyl-tRNA + 10-Formyltetrahydrofolate <=> Tetrahydrofolate + N-Formylmethionyl-tRNA (R03940, EC 2.1.2.9). Catalysed by methionyl-tRNA formyltransferase: BMS_0541, fmt (BMS_3418).
Folate <=> Tetrahydrofolate. Tetrahydrofolate + 2 NADP+ <=> Folate + 2 NADPH + 2 H+ (R00940, EC 1.5.1.3). Catalysed by dihydrofolate reductase: folA.
Dihydrofolate <=> Folate. Dihydrofolate + NADP+ <=> Folate + NADPH + H+ (R02236, EC 1.5.1.3). Catalysed by dihydrofolate reductase: folA.
AMP <=> Adenine. AMP + H2O <=> Adenine + D-Ribose 5-phosphate (R00182, EC 3.2.2.4). Catalysed by AMP nucleosidase: BMS_3236.
Adenosine <=> Adenine. Adenosine + Orthophosphate <=> Adenine + alpha-D-Ribose 1-phosphate (R01561, EC 2.4.2.1). Catalysed by purine-nucleoside phosphorylase: punA; purine-nucleoside/S-methyl-5'-thioadenosine phosphorylase / adenosine deaminase: BMS_2876.
ATP <=> AMP. ATP + H2O <=> AMP + Diphosphate (R00087, EC 3.6.1.9). Catalysed by nucleoside triphosphate diphosphatase: mazG.
ATP <=> 3',5'-Cyclic AMP. ATP <=> 3',5'-Cyclic AMP + Diphosphate (R00089, EC 4.6.1.1). Catalysed by adenylate cyclase: BMS_1225.
dATP <=> dADP. dATP + Pyruvate <=> dADP + Phosphoenolpyruvate (R01138, EC 2.7.1.40). Catalysed by pyruvate kinase: pyk.
dADP <=> dAMP. ATP + dAMP <=> ADP + dADP (R01547, EC 2.7.4.3). Catalysed by adenylate kinase: adk.
dAMP <=> Deoxyadenosine. dAMP + H2O <=> Deoxyadenosine + Orthophosphate (R02088, EC 3.1.3.5). Catalysed by 5'/3'-nucleotidase: surE; 5'-nucleotidase / UDP-sugar diphosphatase: BMS_0314, BMS_1845.
Deoxyadenosine <=> Adenine. Deoxyadenosine + Orthophosphate <=> Adenine + 2-Deoxy-D-ribose 1-phosphate (R02557, EC 2.4.2.1). Catalysed by purine-nucleoside phosphorylase: punA.
L-Methionine <=> L-Methionine S-oxide. L-Methionine + Thioredoxin disulfide + H2O <=> L-Methionine S-oxide + Thioredoxin (R02025, EC 1.8.4.14). Catalysed by L-methionine (R)-S-oxide reductase: BMS_2599.
Cob(I)yrinate a,c diamide <=> Adenosyl cobyrinate a,c diamide. Cob(I)yrinate a,c diamide + ATP <=> Adenosyl cobyrinate a,c diamide + Triphosphate (R05220, EC 2.5.1.17). Catalysed by cob(I)alamin adenosyltransferase: BMS_3378.
IMP <=> Inosine. ATP + Inosine <=> ADP + IMP (R01131, EC 2.7.1.73). Catalysed by inosine kinase: gsk.
Hypoxanthine <=> Adenine. Adenine + H2O <=> Hypoxanthine + Ammonia (R01244, EC 3.5.4.2). Catalysed by adenine deaminase: ade (BMS_2296).
Hypoxanthine <=> Deoxyinosine. Deoxyinosine + Orthophosphate <=> Hypoxanthine + 2-Deoxy-D-ribose 1-phosphate (R02748, EC 2.4.2.1). Catalysed by purine-nucleoside phosphorylase: punA.
IMP <=> Hypoxanthine. IMP + Diphosphate <=> Hypoxanthine + 5-Phospho-alpha-D-ribose 1-diphosphate (R01132, EC 2.4.2.8). Catalysed by hypoxanthine phosphoribosyltransferase: hpt.
Dimethylallyl diphosphate <=> tRNA containing 6-isopentenyladenosine. Dimethylallyl diphosphate + tRNA adenine <=> Diphosphate + tRNA containing 6-isopentenyladenosine (R01122, EC 2.5.1.75). Catalysed by tRNA dimethylallyltransferase: miaA (BMS_2755).
3-Methyl-2-oxobutanoic acid <=> L-Valine. L-Valine + H2O + NAD+ <=> 3-Methyl-2-oxobutanoic acid + Ammonia + NADH + H+ (R01434, EC 1.4.1.9). Catalysed by leucine dehydrogenase: ldh (BMS_3181).
3-Methyl-2-oxobutanoic acid <=> [Dihydrolipoyllysine-residue (2-methylpropanoyl)transferase] S-(2-methylpropanoyl)dihydrolipoyllysine. 3-Methyl-2-oxobutanoic acid + Enzyme N6-(lipoyl)lysine <=> [Dihydrolipoyllysine-residue (2-methylpropanoyl)transferase] S-(2-methylpropanoyl)dihydrolipoyllysine + CO2 (R01701, EC 1.2.4.4). Catalysed by 2-oxoisovalerate dehydrogenase E1 component: BMS_1223, pdhAB.
2-Oxobutanoate <=> 2-(alpha-Hydroxypropyl)thiamine diphosphate. 2-Oxobutanoate + Thiamin diphosphate <=> 2-(alpha-Hydroxypropyl)thiamine diphosphate + CO2 (R10996, EC 1.2.4.4). Catalysed by 2-oxoisovalerate dehydrogenase E1 component: BMS_1223, pdhAB.
2-(alpha-Hydroxypropyl)thiamine diphosphate <=> Enzyme N6-(S-propyldihydrolipoyl)lysine. 2-(alpha-Hydroxypropyl)thiamine diphosphate + Enzyme N6-(lipoyl)lysine <=> Enzyme N6-(S-propyldihydrolipoyl)lysine + Thiamin diphosphate (R10997, EC 1.2.4.4). Catalysed by 2-oxoisovalerate dehydrogenase E1 component: BMS_1223, pdhAB.
(S)-3-Methyl-2-oxopentanoic acid <=> L-Isoleucine. L-Isoleucine + NAD+ + H2O <=> (S)-3-Methyl-2-oxopentanoic acid + Ammonia + NADH + H+ (R02196, EC 1.4.1.9). Catalysed by leucine dehydrogenase: ldh.
(S)-3-Methyl-2-oxopentanoic acid <=> [Dihydrolipoyllysine-residue (2-methylpropanoyl)transferase] S-(2-methylbutanoyl)dihydrolipoyllysine. (S)-3-Methyl-2-oxopentanoic acid + Enzyme N6-(lipoyl)lysine <=> [Dihydrolipoyllysine-residue (2-methylpropanoyl)transferase] S-(2-methylbutanoyl)dihydrolipoyllysine + CO2 (R04225, EC 1.2.4.4). Catalysed by 2-oxoisovalerate dehydrogenase E1 component: BMS_1223, pdhAB.
D-Fructose 1-phosphate <=> Glycerone phosphate. D-Fructose 1-phosphate <=> Glycerone phosphate + D-Glyceraldehyde (R02568, EC 4.1.2.13). Catalysed by fructose-bisphosphate aldolase, class II: fba.
CTP <=> CMP. CTP + H2O <=> CMP + Diphosphate (R00515, EC 3.6.1.9, 3.6.1.-). Catalysed by nucleoside triphosphate diphosphatase: mazG; nucleoside triphosphate pyrophosphatase: yceF (BMS_0695).
CMP <=> Cytidine. CMP + H2O <=> Cytidine + Orthophosphate (R00511, EC 3.1.3.5). Catalysed by 5'/3'-nucleotidase: surE; 5'-nucleotidase / UDP-sugar diphosphatase: BMS_0314, BMS_1845.
Cytidine <=> Uridine. Cytidine + H2O <=> Uridine + Ammonia (R01878, EC 3.5.4.5). Catalysed by cytidine deaminase: cdd (BMS_2628).
Cytidine <=> Cytosine. Cytidine + Orthophosphate <=> Cytosine + alpha-D-Ribose 1-phosphate (R02296, EC 2.4.2.2). Catalysed by pyrimidine-nucleoside phosphorylase: deoA.
CMP <=> Cytidine. ATP + Cytidine <=> ADP + CMP (R00513, EC 2.7.1.48). Catalysed by uridine kinase: udk (BMS_0073), udk (BMS_0599), BMS_1057.
CMP <=> Cytidine. UTP + Cytidine <=> UDP + CMP (R00516). Catalysed by uridine kinase: udk, BMS_1057.
CMP <=> Cytidine. GTP + Cytidine <=> GDP + CMP (R00517, EC 2.7.1.48). Catalysed by uridine kinase: udk, BMS_1057.
CMP <=> Cytidine. dATP + Cytidine <=> dADP + CMP (R01548). Catalysed by uridine kinase: udk, BMS_1057.
CMP <=> Cytidine. dGTP + Cytidine <=> dGDP + CMP (R02091). Catalysed by uridine kinase: udk, BMS_1057.
CMP <=> Cytidine. dCTP + Cytidine <=> dCDP + CMP (R02371). Catalysed by uridine kinase: udk, BMS_1057.
CMP <=> Cytidine. dUTP + Cytidine <=> dUDP + CMP (R02372). Catalysed by uridine kinase: udk, BMS_1057.
CDP <=> CMP. ATP + CMP <=> ADP + CDP (R00512, EC 2.7.4.25). Catalysed by CMP/dCMP kinase: cmk (BMS_1907).
dUDP <=> dUMP. ATP + dUMP <=> ADP + dUDP (R02098, EC 2.7.4.9). Catalysed by dTMP kinase: tmk.
dUMP <=> dCMP. dCMP + H2O <=> dUMP + Ammonia (R01663, EC 3.5.4.12). Catalysed by dCMP deaminase: BMS_0533.
L-Lysine <=> (3S)-3,6-Diaminohexanoate (R00461, EC 5.4.3.2). Catalysed by lysine 2,3-aminomutase: BMS_0668, BMS_1706.
L-Serine <=> L-Cysteine. L-Serine + Hydrogen sulfide <=> L-Cysteine + H2O (R00891, EC 4.2.1.22). Catalysed by cystathionine beta-synthase: BMS_3011.
L-Serine <=> 5,10-Methylenetetrahydromethanopterin. L-Serine + 5,6,7,8-Tetrahydromethanopterin <=> 5,10-Methylenetetrahydromethanopterin + Glycine + H2O (R09099, EC 2.1.2.1). Catalysed by glycine hydroxymethyltransferase: glyA.
N-Acetyl-D-glucosamine <=> N-Acetyl-alpha-D-glucosamine 1-phosphate. N-Acetyl-D-glucosamine + ATP <=> N-Acetyl-alpha-D-glucosamine 1-phosphate + ADP (R08968, EC 2.7.1.162, 2.7.1.-). Catalysed by N-acetylmuramate 1-kinase: BMS_3390.
Chitobiose <=> N-Acetyl-D-glucosamine. Chitobiose + H2O <=> 2 N-Acetyl-D-glucosamine (R00022, EC 3.2.1.52). Catalysed by beta-N-acetylhexosaminidase: BMS_2465, nagZ (BMS_3230).
Uroporphyrinogen I <=> Coproporphyrinogen I. Uroporphyrinogen I <=> Coproporphyrinogen I + 4 CO2 (R04972, EC 4.1.1.37). Catalysed by uroporphyrinogen decarboxylase: hemE.
Heme <=> Heme O. Heme + H2O + trans,trans-Farnesyl diphosphate <=> Heme O + Diphosphate (R07411, EC 2.5.1.141). Catalysed by heme o synthase: BMS_0218.
Heme O <=> Heme A. Heme O + H2O + 2 Acceptor <=> Heme A + 2 Reduced acceptor (R07412, EC 1.17.99.9). Catalysed by heme a synthase: BMS_0217.
Hydroxyproline <=> L-1-Pyrroline-3-hydroxy-5-carboxylate. Hydroxyproline + NAD+ <=> L-1-Pyrroline-3-hydroxy-5-carboxylate + NADH + H+ (R03291, EC 1.5.1.2). Catalysed by pyrroline-5-carboxylate reductase: proC.
Hydroxyproline <=> L-1-Pyrroline-3-hydroxy-5-carboxylate. Hydroxyproline + NADP+ <=> L-1-Pyrroline-3-hydroxy-5-carboxylate + NADPH + H+ (R03293, EC 1.5.1.2). Catalysed by pyrroline-5-carboxylate reductase: proC.
alpha-D-Ribose 1-phosphate <=> D-Ribose 5-phosphate (R01057, EC 5.4.2.2). Catalysed by phosphoglucomutase: pgmA.
UMP <=> UTP. UTP + H2O <=> UMP + Diphosphate (R00662, EC 3.6.1.9, 3.6.1.-). Catalysed by nucleoside triphosphate diphosphatase: mazG; nucleoside triphosphate pyrophosphatase: yceF.
UMP <=> Uridine. UMP + H2O <=> Uridine + Orthophosphate (R00963, EC 3.1.3.5). Catalysed by 5'/3'-nucleotidase: surE; 5'-nucleotidase / UDP-sugar diphosphatase: BMS_0314, BMS_1845.
UMP <=> Uracil. UMP + Diphosphate <=> Uracil + 5-Phospho-alpha-D-ribose 1-diphosphate (R00966, EC 2.4.2.9). Catalysed by uracil phosphoribosyltransferase: upp (BMS_0598).
UMP <=> Uridine. UTP + Uridine <=> UDP + UMP (R00967). Catalysed by uridine kinase: udk, BMS_1057.
UMP <=> Uridine. GTP + Uridine <=> GDP + UMP (R00968, EC 2.7.1.48). Catalysed by uridine kinase: udk, BMS_1057.
UMP <=> Uridine. ITP + Uridine <=> IDP + UMP (R00970). Catalysed by uridine kinase: udk, BMS_1057.
UMP <=> Uridine. dGTP + Uridine <=> dGDP + UMP (R01880). Catalysed by uridine kinase: udk, BMS_1057.
UMP <=> Uridine. dTTP + Uridine <=> dTDP + UMP (R02097). Catalysed by uridine kinase: udk, BMS_1057.
UMP <=> Uridine. dCTP + Uridine <=> dCDP + UMP (R02327). Catalysed by uridine kinase: udk, BMS_1057.
UMP <=> Uridine. dUTP + Uridine <=> dUDP + UMP (R02332). Catalysed by uridine kinase: udk, BMS_1057.
Thiamin diphosphate <=> Thiamin monophosphate. Thiamin diphosphate + H2O <=> Thiamin monophosphate + Orthophosphate (R00615, EC 3.6.1.-). Catalysed by ribosome biogenesis GTPase / thiamine phosphate phosphatase: engC.
Thiamin diphosphate <=> Thiamin triphosphate. Thiamin diphosphate + ADP <=> Thiamin triphosphate + AMP (R11319, EC 2.7.4.3). Catalysed by adenylate kinase: adk.
Inositol 1-phosphate <=> myo-Inositol. Inositol 1-phosphate + H2O <=> myo-Inositol + Orthophosphate (R01185, EC 3.1.3.25). Catalysed by myo-inositol-1(or 4)-monophosphatase: suhB.
Menaquinone <=> Menaquinol. Menaquinone + H+ + NADH <=> Menaquinol + NAD+ (R02964, EC 1.6.5.2). Catalysed by NAD(P)H dehydrogenase (quinone): BMS_2819.
2-Polyprenyl-6-methoxy-1,4-benzoquinone <=> 2-Polyprenyl-3-methyl-6-methoxy-1,4-benzoquinone. 2-Polyprenyl-6-methoxy-1,4-benzoquinone + S-Adenosyl-L-methionine <=> 2-Polyprenyl-3-methyl-6-methoxy-1,4-benzoquinone + S-Adenosyl-L-homocysteine (R08774). Catalysed by demethylmenaquinone methyltransferase / 2-methoxy-6-polyprenyl-1,4-benzoquinol methylase: ubiE.
meso-2,6-Diaminoheptanedioate <=> UDP-N-acetylmuramoyl-L-alanyl-gamma-D-glutamyl-meso-2,6-diaminopimelate. ATP + UDP-N-acetylmuramoyl-L-alanyl-D-glutamate + meso-2,6-Diaminoheptanedioate <=> ADP + Orthophosphate + UDP-N-acetylmuramoyl-L-alanyl-gamma-D-glutamyl-meso-2,6-diaminopimelate (R02788, EC 6.3.2.13). Catalysed by UDP-N-acetylmuramoyl-L-alanyl-D-glutamate--2,6-diaminopimelate ligase: murE (BMS_0060).
UDP-N-acetylmuramoyl-L-alanyl-gamma-D-glutamyl-meso-2,6-diaminopimelate <=> UDP-N-acetylmuramoyl-L-alanyl-D-glutamyl-6-carboxy-L-lysyl-D-alanyl-D-alanine. ATP + UDP-N-acetylmuramoyl-L-alanyl-gamma-D-glutamyl-meso-2,6-diaminopimelate + D-Alanyl-D-alanine <=> ADP + Orthophosphate + UDP-N-acetylmuramoyl-L-alanyl-D-glutamyl-6-carboxy-L-lysyl-D-alanyl-D-alanine (R04617, EC 6.3.2.10). Catalysed by UDP-N-acetylmuramoyl-tripeptide--D-alanyl-D-alanine ligase: murF (BMS_0061).
